2-Oxocarboxylic acid metabolism - Moraxella sp. K02
KEGG pathway mork01210
Organism: Moraxella sp. K02 (Prokaryotes > Bacteria > other Gammaproteobacteria > Moraxella)
The steps and any description are KEGG's general ones. This genome's genes are matched to them by orthology.
Only part of this genome's gene assignments is listed here.
Class: Pathway map

2-Oxocarboxylic acids, also called 2-oxo acids and alpha-keto acids, are the most elementary set of metabolites that includes pyruvate (2-oxopropanoate), 2-oxobutanoate, oxaloacetate (2-oxosuccinate) and 2-oxoglutarate. This diagram illustrates the architecture of chain extension and modification reaction modules for 2-oxocarboxylic acids. The chain extension module RM001 is a tricarboxylic pathway where acetyl-CoA derived carbon is used to extend the chain length by one. The chain modification modules RM002 (including RM032) and RM033, together with a reductive amination step (RC00006 or RC00036), generate basic and branched-chain amino acids, respectively. The modification module RM030 is used in the biosynthesis of glucosinolates, a class of plant secondary metabolites, for conversion to oxime followed by addition of thio-glucose moiety. Furthermore, the chain extension from 2-oxoadipate to 2-oxosuberate is followed by coenzyme B biosynthesis in methonogenic archaea.

Valine/isoleucine biosynthesis, pyruvate => valine / 2-oxobutanoate => isoleucine (module M00019, complete in this genome)
Step 1: Pyruvate => (S)-2-Acetolactate. (S)-2-Acetolactate + CO2 <=> 2 Pyruvate (R00226, EC 2.2.1.6). Catalysed by acetolactate synthase I/III small subunit: ilvN (MOXK02_09380).
Step 2: (S)-2-Acetolactate <=> 3-Hydroxy-3-methyl-2-oxobutanoic acid (R05071, EC 1.1.1.86). Catalysed by ketol-acid reductoisomerase: ilvC (MOXK02_09390).
Step 3: 3-Hydroxy-3-methyl-2-oxobutanoic acid => (R)-2,3-Dihydroxy-3-methylbutanoate. (R)-2,3-Dihydroxy-3-methylbutanoate + NADP+ <=> 3-Hydroxy-3-methyl-2-oxobutanoic acid + NADPH + H+ (R04440, EC 1.1.1.86). Catalysed by ketol-acid reductoisomerase: ilvC.
Alternative to steps 2-3: (S)-2-Acetolactate => (R)-2,3-Dihydroxy-3-methylbutanoate. (R)-2,3-Dihydroxy-3-methylbutanoate + NADP+ <=> (S)-2-Acetolactate + NADPH + H+ (R04439, EC 1.1.1.86). Catalysed by ketol-acid reductoisomerase: ilvC.
Step 4: (R)-2,3-Dihydroxy-3-methylbutanoate => 3-Methyl-2-oxobutanoic acid. (R)-2,3-Dihydroxy-3-methylbutanoate <=> 3-Methyl-2-oxobutanoic acid + H2O (R04441, EC 4.2.1.9). Catalysed by dihydroxy-acid dehydratase: ilvD (MOXK02_13040).
Step 5: 3-Methyl-2-oxobutanoic acid <=> L-Valine. Reaction R01214.
Step 6: New starting compound: 2-Oxobutanoate => (S)-2-Aceto-2-hydroxybutanoate. Pyruvate + 2-Oxobutanoate <=> (S)-2-Aceto-2-hydroxybutanoate + CO2 (R08648, EC 2.2.1.6). Catalysed by acetolactate synthase I/III small subunit: ilvN.
Step 7: (S)-2-Aceto-2-hydroxybutanoate <=> (R)-3-Hydroxy-3-methyl-2-oxopentanoate (R05069, EC 1.1.1.86). Catalysed by ketol-acid reductoisomerase: ilvC.
Step 8: (R)-3-Hydroxy-3-methyl-2-oxopentanoate => (R)-2,3-Dihydroxy-3-methylpentanoate. (R)-2,3-Dihydroxy-3-methylpentanoate + NADP+ <=> (R)-3-Hydroxy-3-methyl-2-oxopentanoate + NADPH + H+ (R05068, EC 1.1.1.86). Catalysed by ketol-acid reductoisomerase: ilvC.
Step 9: (R)-2,3-Dihydroxy-3-methylpentanoate => (S)-3-Methyl-2-oxopentanoic acid. (R)-2,3-Dihydroxy-3-methylpentanoate <=> (S)-3-Methyl-2-oxopentanoic acid + H2O (R05070, EC 4.2.1.9). Catalysed by dihydroxy-acid dehydratase: ilvD.
Step 10: (S)-3-Methyl-2-oxopentanoic acid <=> L-Isoleucine. Reaction R02199.

Ornithine biosynthesis, glutamate => ornithine (module M00028, complete in this genome)
Step 1: L-Glutamate => N-Acetyl-L-glutamate. Reaction R00259.
Step 2: N-Acetyl-L-glutamate => N-Acetyl-L-glutamate 5-phosphate. ATP + N-Acetyl-L-glutamate <=> ADP + N-Acetyl-L-glutamate 5-phosphate (R02649, EC 2.7.2.8). Catalysed by acetylglutamate kinase: argB (MOXK02_06090).
Step 3: N-Acetyl-L-glutamate 5-phosphate => N-Acetyl-L-glutamate 5-semialdehyde. N-Acetyl-L-glutamate 5-semialdehyde + Orthophosphate + NADP+ <=> N-Acetyl-L-glutamate 5-phosphate + NADPH + H+ (R03443, EC 1.2.1.38). Catalysed by N-acetyl-gamma-glutamyl-phosphate reductase: argC (MOXK02_13300).
Step 4: N-Acetyl-L-glutamate 5-semialdehyde => N-Acetylornithine. N-Acetylornithine + 2-Oxoglutarate <=> N-Acetyl-L-glutamate 5-semialdehyde + L-Glutamate (R02283, EC 2.6.1.11). Catalysed by acetylornithine/N-succinyldiaminopimelate aminotransferase: MOXK02_12060.
Step 5: N-Acetylornithine => L-Ornithine. N-Acetylornithine + H2O <=> Acetate + L-Ornithine (R00669, EC 3.5.1.16). Catalysed by acetylornithine deacetylase: argE (MOXK02_04470).

Citrate cycle, first carbon oxidation, oxaloacetate => 2-oxoglutarate (module M00010, complete in this genome)
Step 1: Oxaloacetate + Acetyl-CoA => Citrate. Citrate + CoA <=> Acetyl-CoA + H2O + Oxaloacetate (R00351, EC 2.3.3.1, 2.3.3.5). Catalysed by citrate synthase: gltA (MOXK02_19950); 2-methylcitrate synthase: prpC (MOXK02_12760).
Step 2: Citrate => Isocitrate. Citrate <=> cis-Aconitate + H2O (R01325, EC 4.2.1.3). Catalysed by aconitate hydratase 2 / 2-methylisocitrate dehydratase: acnB (MOXK02_12100). Then: Isocitrate <=> cis-Aconitate + H2O (R01900, EC 4.2.1.3). Catalysed by aconitate hydratase 2 / 2-methylisocitrate dehydratase: acnB. Alternatively: Citrate <=> Isocitrate (R01324, EC 4.2.1.3). Catalysed by aconitate hydratase 2 / 2-methylisocitrate dehydratase: acnB.
Step 3: Isocitrate => 2-Oxoglutarate. Reaction R01899 then R00268 or R00267 or R00709.

Leucine biosynthesis, 2-oxoisovalerate => 2-oxoisocaproate (module M00432, complete in this genome)
Step 1: 3-Methyl-2-oxobutanoic acid + Acetyl-CoA => alpha-Isopropylmalate. alpha-Isopropylmalate + CoA <=> Acetyl-CoA + 3-Methyl-2-oxobutanoic acid + H2O (R01213, EC 2.3.3.13). Catalysed by 2-isopropylmalate synthase: leuA (MOXK02_08160).
Step 2: alpha-Isopropylmalate => (2R,3S)-3-Isopropylmalate. alpha-Isopropylmalate <=> 2-Isopropylmaleate + H2O (R03968, EC 4.2.1.33). Catalysed by 3-isopropylmalate/(R)-2-methylmalate dehydratase large subunit: leuC (MOXK02_13820); 3-isopropylmalate/(R)-2-methylmalate dehydratase small subunit: leuD (MOXK02_13830). Then: (2R,3S)-3-Isopropylmalate <=> 2-Isopropylmaleate + H2O (R04001, EC 4.2.1.33). Catalysed by 3-isopropylmalate/(R)-2-methylmalate dehydratase large subunit: leuC; 3-isopropylmalate/(R)-2-methylmalate dehydratase small subunit: leuD.
Step 3: (2R,3S)-3-Isopropylmalate => 4-Methyl-2-oxopentanoate. (2R,3S)-3-Isopropylmalate + NAD+ <=> (2S)-2-Isopropyl-3-oxosuccinate + NADH + H+ (R04426, EC 1.1.1.85). Catalysed by 3-isopropylmalate dehydrogenase: leuB (MOXK02_13850). Then: 4-Methyl-2-oxopentanoate + CO2 <=> (2S)-2-Isopropyl-3-oxosuccinate (R01652). Non-enzymatic.

Isoleucine biosynthesis, pyruvate => 2-oxobutanoate (module M00535, partly present)
Step 1: Pyruvate => (R)-2-Methylmalate. Reaction R07399.
Step 2: (R)-2-Methylmalate => 2-Methylmaleate. (R)-2-Methylmalate <=> 2-Methylmaleate + H2O (R03896, EC 4.2.1.35). Catalysed by 3-isopropylmalate/(R)-2-methylmalate dehydratase large subunit: leuC; 3-isopropylmalate/(R)-2-methylmalate dehydratase small subunit: leuD.
Step 3: 2-Methylmaleate => D-erythro-3-Methylmalate. 2-Methylmaleate + H2O <=> D-erythro-3-Methylmalate (R03898, EC 4.2.1.35). Catalysed by 3-isopropylmalate/(R)-2-methylmalate dehydratase large subunit: leuC; 3-isopropylmalate/(R)-2-methylmalate dehydratase small subunit: leuD.
Step 4: D-erythro-3-Methylmalate => 2-Oxobutanoate. 2-Oxobutanoate + CO2 + NADH + H+ <=> D-erythro-3-Methylmalate + NAD+ (R00994, EC 1.1.1.85). Catalysed by 3-isopropylmalate dehydrogenase: leuB.

Further reactions
L-Aspartate => 4-Phospho-L-aspartate. ATP + L-Aspartate <=> ADP + 4-Phospho-L-aspartate (R00480, EC 2.7.2.4). Catalysed by aspartate kinase: MOXK02_13070.
4-Phospho-L-aspartate => L-Aspartate 4-semialdehyde. L-Aspartate 4-semialdehyde + Orthophosphate + NADP+ <=> 4-Phospho-L-aspartate + NADPH + H+ (R02291, EC 1.2.1.11). Catalysed by aspartate-semialdehyde dehydrogenase: asd_1 (MOXK02_06500).
2-Oxoglutarate <=> L-Glutamate. L-Alanine + 2-Oxoglutarate <=> Pyruvate + L-Glutamate (R00258, EC 2.6.1.2). Catalysed by alanine-synthesizing transaminase: MOXK02_04520.
2-Oxoglutarate => Succinyl-CoA. 2-Oxoglutarate + CoA + NAD+ <=> Succinyl-CoA + CO2 + NADH + H+ (R08549, EC 1.2.1.105). Catalysed by dihydrolipoyl dehydrogenase: lpdA (MOXK02_19880); 2-oxoglutarate dehydrogenase E2 component (dihydrolipoamide succinyltransferase): odhB (MOXK02_19890).
2-Oxoadipate => Glutaryl-CoA. 2-Oxoadipate + CoA + NAD+ <=> Glutaryl-CoA + CO2 + NADH + H+ (R01933, EC 1.2.1.-). Catalysed by dihydrolipoyl dehydrogenase: lpdA; 2-oxoglutarate dehydrogenase E2 component (dihydrolipoamide succinyltransferase): odhB.
Pyruvate => Acetyl-CoA. Pyruvate + CoA + NAD+ <=> Acetyl-CoA + CO2 + NADH + H+ (R00209, EC 1.2.1.104). Catalysed by pyruvate dehydrogenase E1 component: aceE (MOXK02_10650); dihydrolipoyl dehydrogenase: lpdA.
3-Methyl-2-oxobutanoic acid => 2-Methylpropanoyl-CoA. 3-Methyl-2-oxobutanoic acid + CoA + NAD+ <=> 2-Methylpropanoyl-CoA + CO2 + NADH + H+ (R01210, EC 1.2.1.25). Catalysed by dihydrolipoyl dehydrogenase: lpdA.
(S)-3-Methyl-2-oxopentanoic acid => (S)-2-Methylbutanoyl-CoA. (S)-3-Methyl-2-oxopentanoic acid + CoA + NAD+ <=> (S)-2-Methylbutanoyl-CoA + CO2 + NADH + H+ (R03171, EC 1.2.1.25). Catalysed by dihydrolipoyl dehydrogenase: lpdA.
alpha-Isopropylmalate => (2R,3S)-3-Isopropylmalate. (2R,3S)-3-Isopropylmalate <=> alpha-Isopropylmalate (R10170, EC 4.2.1.33). Catalysed by 3-isopropylmalate/(R)-2-methylmalate dehydratase large subunit: leuC; 3-isopropylmalate/(R)-2-methylmalate dehydratase small subunit: leuD.
(2R,3S)-3-Isopropylmalate => 4-Methyl-2-oxopentanoate. (2R,3S)-3-Isopropylmalate + NAD+ <=> 4-Methyl-2-oxopentanoate + CO2 + NADH + H+ (R10052, EC 1.1.1.85). Catalysed by 3-isopropylmalate dehydrogenase: leuB.
4-Methyl-2-oxopentanoate => 3-Methylbutanoyl-CoA. 4-Methyl-2-oxopentanoate + CoA + NAD+ <=> 3-Methylbutanoyl-CoA + CO2 + NADH + H+ (R01651, EC 1.2.1.25). Catalysed by dihydrolipoyl dehydrogenase: lpdA.
2-(2'-Methylthio)ethylmalic acid <=> 3-(2'-Methylthio)ethylmalic acid (R08620, EC 4.2.1.170). Catalysed by 3-isopropylmalate/(R)-2-methylmalate dehydratase large subunit: leuC.
2-(3'-Methylthio)propylmalic acid <=> 3-(3'-Methylthio)propylmalic acid (R08624, EC 4.2.1.170). Catalysed by 3-isopropylmalate/(R)-2-methylmalate dehydratase large subunit: leuC.
2-(4'-Methylthio)butylmalic acid <=> 3-(4'-Methylthio)butylmalic acid (R08628, EC 4.2.1.170). Catalysed by 3-isopropylmalate/(R)-2-methylmalate dehydratase large subunit: leuC.
2-(5'-Methylthio)pentylmalic acid <=> 3-(5'-Methylthio)pentylmalic acid (R08634, EC 4.2.1.170). Catalysed by 3-isopropylmalate/(R)-2-methylmalate dehydratase large subunit: leuC.
2-(6'-Methylthio)hexylmalic acid <=> 3-(6'-Methylthio)hexylmalic acid (R08641, EC 4.2.1.170). Catalysed by 3-isopropylmalate/(R)-2-methylmalate dehydratase large subunit: leuC.
2-(7'-Methylthio)heptylmalic acid <=> 3-(7'-Methylthio)heptylmalic acid (R08645, EC 4.2.1.170). Catalysed by 3-isopropylmalate/(R)-2-methylmalate dehydratase large subunit: leuC.

Modules complete in this genome
Valine/isoleucine biosynthesis, pyruvate => valine / 2-oxobutanoate => isoleucine (M00019)
Ornithine biosynthesis, glutamate => ornithine (M00028)
Citrate cycle, first carbon oxidation, oxaloacetate => 2-oxoglutarate (M00010)
Citrate cycle, second carbon oxidation, 2-oxoglutarate => oxaloacetate (M00011)
Leucine biosynthesis, 2-oxoisovalerate => 2-oxoisocaproate (M00432)
